CoA synthesis in Staphylococcus aureus M0212
Subsystem of AGORA2 Staphylococcus aureus M0212, a genome-scale metabolic model of Staphylococcus aureus M0212, version 2.01. It holds 11 reactions and 11 genes.

1. acyl-carrier protein synthase, EC 2.7.8.7
   apoprotein + CoA => acyl carrier protein + H+ + adenosine 3,5-bismonophosphate(4-)  (cytosol)
   Genes: UGE_RS14205

2. 3-methyl-2-oxobutanoate hydroxymethyltransferase, EC 2.1.2.11
   3-methyl-2-oxobutanoate + H2O + 5,10-Methylenetetrahydrofolate => 2-Dehydropantoate + 5,6,7,8-Tetrahydrofolate  (cytosol)
   Genes: 1158515.3.2541.peg

3. 2-dehydropantoate 2-reductase, EC 1.1.1.169
   2-Dehydropantoate + H+ + NADPH => NADP+ + (R)-Pantoate  (cytosol)
   Genes: 1158515.3.2384.peg or 1158515.3.2542.peg

4. pantothenate synthase, EC 6.3.2.1
   beta-alanine + ATP + (R)-Pantoate => AMP + H+ + (R)-Pantothenate + Diphosphate  (cytosol)
   Genes: 1158515.3.2540.peg

5. Pantothenate Kinase, EC 2.7.1.33
   ATP + (R)-Pantothenate => D-4-Phosphopantothenate + ADP + H+  (cytosol)
   Genes: 1158515.3.2074_8.peg

6. Phosphopantothenate-Cysteine Ligase, EC 6.3.2.-, 6.3.2.5
   D-4-Phosphopantothenate + ATP + L-cysteine => N-((R)-4-Phosphopantothenoyl)-L-cysteine + AMP + H+ + Diphosphate  (cytosol)
   Genes: UGE_RS09890

7. Phosphopantothenoylcysteine Decarboxylase, EC 4.1.1.36
   N-((R)-4-Phosphopantothenoyl)-L-cysteine + H+ => CO2 + Pantetheine 4-phosphate  (cytosol)
   Genes: 1158515.3.1168.peg

8. Phosphopantetheine Adenylyltransferase (Ec 2.7.7.3)
   ATP + H+ + Pantetheine 4-phosphate => Dephospho-CoA + Diphosphate  (cytosol)
   Genes: 1158515.3.1078_15.peg

9. Dephospho Coenzyme A Kinase, EC 2.7.1.24
   ATP + Dephospho-CoA => ADP + CoA + H+  (cytosol)
   Genes: 1158515.3.1646_12.peg or 1158515.3.1653_12.peg

10. ATP:Pantothenate 4-Phosphotransferase, EC 2.7.1.33
   ATP + pantetheine <=> ADP + H+ + Pantetheine 4-phosphate  (cytosol)
   Genes: 1158515.3.2074_8.peg

11. (R)-4-Phosphopantothenate:L-Cysteine Ligase Ec:6.3.2.5
   D-4-Phosphopantothenate + CTP + L-cysteine => N-((R)-4-Phosphopantothenoyl)-L-cysteine + CMP + H+ + Diphosphate  (cytosol)
   Genes: 1158515.3.1168.peg

Genes: UGE_RS14205, 1158515.3.1646_12.peg, 1158515.3.1653_12.peg, 1158515.3.2384.peg, 1158515.3.2542.peg, 1158515.3.2541.peg, 1158515.3.2540.peg, 1158515.3.2074_8.peg, 1158515.3.1168.peg, UGE_RS09890, 1158515.3.1078_15.peg